A_muciniphila_BAA835 (cumbof/muODE): UDP-alpha-D-galactose biosynthesis
Organism: an organism or community that the file does not name
3 reactions and 1 gene.

- UDP-glucose <-> UDP-galactose in the cytosol. UDPglucose 4-epimerase (EC 5.1.3.2), encoded by NC_010655_1_1128. MetaNetX MNXR105057.
- UDP-N-acetylglucosamine <-> UDP-N-acetyl-D-galactosamine in the cytosol. UDP-N-acetyl-D-glucosamine 4-epimerase (EC 5.1.3.2), encoded by NC_010655_1_1128. KEGG R00418; MetaNetX MNXR105027.
- dTDPglucose <-> dTDP-galactose in the cytosol. dTDPglucose 4-epimerase (EC 5.1.3.2), encoded by NC_010655_1_1128. KEGG R02984; MetaNetX MNXR107867.